One subsystem of AGORA2 Escherichia coli F11, a genome-scale metabolic model of Escherichia coli F11, version 2.01: 7 reactions and 15 genes.

reaction | equation | compartment | EC | gene rule | PMID
GTP:alpha-D-glucose-1-phosphate guanylyltransferase | D-Glucose 1-phosphate + GTP + H+ => GDP-glucose + Diphosphate | cytosol | - | WP_000011611.1 or ECF11_RS11690 or ECF11_RS10000 or WP_000030744.1 | -
CDP-3,6-dideoxy-D-glucose 2-epimerase | CDP-3,6-dideoxy-D-glucose <=> CDP-3,6-dideoxy-D-mannose | cytosol | - | ECF11_RS24155 | -
ADP:glucose-1-phosphate adenylyltransferase | ADP + D-Glucose 1-phosphate + H+ <=> ADP alpha-D-glucoside(2-) + phosphate | cytosol | - | WP_001090361.1 | -
Glucose-1-Phosphate Thymidylyltransferase | dTTP + D-Glucose 1-phosphate + H+ => dTDP-glucose(2-) + Diphosphate | cytosol | 2.7.7.24 | ECF11_RS00180 or ECF11_RS18860 or WP_000676069.1 or ECF11_RS24170 | -
DTDPglucose 4, 6-Dehydratase | dTDP-glucose(2-) => dTDP-4-dehydro-6-deoxy-alpha-D-glucose(2-) + H2O | cytosol | 4.2.1.46 | WP_001226619.1 or ECF11_RS24165 | -
ADP:D-ribose-5-phosphate adenylyltransferase | ADP + H+ + alpha-D-Ribose 5-phosphate <=> ADPribose + phosphate | cytosol | - | ECF11_RS09965 | -
ATP:D-ribose-5-phosphate 1-phosphotransferase | ATP + alpha-D-Ribose 5-phosphate <=> ADP + H+ + D-Ribose 1,5-bisphosphate | cytosol | - | ECF11_RS05575 or WP_000068076.1 | -

Subsystem: Nucleotide sugar metabolism